Two-component system - Cronobacter sakazakii ATCC BAA-894
KEGG pathway esa02020
Organism: Cronobacter sakazakii ATCC BAA-894 (Prokaryotes > Bacteria > Enterobacteria > Cronobacter)
Genes are placed on KEGG's reference pathway by orthology. The organism may not use every step.
Class: Environmental Information Processing > Signal transduction

Interactions and regulation (reference wiring, genes placed by orthology)
Orthophosphate is linked to ESA_02904 [phoR] (relation type not given).
ESA_02904 [phoR] activates ESA_02905 [phoB] by phosphorylation.
Nitrate/Nitrite is linked to ESA_01518 [narX] (relation type not given).
ESA_01518 [narX] activates ESA_01517 [narL] by phosphorylation.
ESA_01517 [narL] represses expression of ESA_00165 [frdA], ESA_00164 [frdB], ESA_00163 [frdC] and ESA_00162 [frdD].
ESA_01517 [narL] induces expression of ESA_01520 [narG], ESA_01521 [narH], ESA_01522 [narJ] and ESA_01523 [narI].
Magnesium cation is linked to ESA_02217 [phoQ] (relation type not given).
ESA_02217 [phoQ] activates ESA_02216 [phoP] by phosphorylation.
Polymyxin B is linked to ESA_02217 [phoQ] (relation type not given).
Potassium cation is linked to ESA_04335 [envZ] (relation type not given).
ESA_04335 [envZ] activates ESA_04334 [ompR] by phosphorylation.
ESA_04334 [ompR] induces expression of ESA_00974 [ompC] and ESA_02413 [ompF].
ESA_01964 [rstB] activates ESA_01961 [rstA] by phosphorylation.
ESA_04122 [cpxA] activates ESA_04123 [cpxR] by phosphorylation.
ESA_04123 [cpxR] induces expression of ESA_03179 [degP] and ESA_03507 [mzrA].
ESA_03507 [mzrA] activates ESA_04335 [envZ].
ESA_03339 [creC] activates ESA_03340 [creB] by phosphorylation.
D-Glucose is linked to the complex of ESA_00970 [rcsC] + ESA_03142 [rcsF] (relation type not given).
The complex of ESA_00970 [rcsC] + ESA_03142 [rcsF] activates ESA_00972 [rcsD] by phosphorylation.
ESA_00972 [rcsD] activates the complex of ESA_01247 [rcsA] + ESA_00971 [rcsB] by phosphorylation.
ESA_01307 [sdiA] activates ESA_01309 [uvrY].
ESA_00571 [csrA] induces expression of ESA_00517 [barA].
ESA_00517 [barA] activates ESA_01309 [uvrY] by phosphorylation.
Fe3+ is linked to ESA_03575 [basS] (relation type not given).
ESA_03575 [basS] activates ESA_03574 [basR] by phosphorylation.
Copper is linked to ESA_04237 [cusS]/ESA_04254 [cusS] (relation type not given).
ESA_04237 [cusS]/ESA_04254 [cusS] activates ESA_04238 [cusR]/ESA_04253 [cusR] by phosphorylation.
ESA_04238 [cusR]/ESA_04253 [cusR] induces expression of ESA_04239 [cusC], ESA_04240 [cusF], ESA_04241 [cusB] and ESA_04242 [cusA].
ESA_01140 [baeS] activates ESA_01139 [baeR] by phosphorylation.
ESA_01139 [baeR] induces expression of ESA_01141 [mdtD] and ESA_00781 [acrD].
ESA_01139 [baeR] represses expression of ESA_01144 [mdtA], ESA_01143 [mdtB] and ESA_01142 [mdtC].
Potassium cation activates ESA_02644 [kdpD].
ESA_02644 [kdpD] activates ESA_02645 [kdpE] by phosphorylation.
ESA_02645 [kdpE] induces expression of ESA_02641 [kdpA], ESA_02642 [kdpB] and ESA_02643 [kdpC].
Ubiquinone/Menaquinone/2-Demethylmenaquinone inhibits ESA_03603 [arcB].
ESA_03603 [arcB] activates ESA_03337 [arcA] by phosphorylation.
ESA_00959 [tctE] activates ESA_00958 [tctD] by phosphorylation.
ESA_00958 [tctD] induces expression of ESA_00955 [tctA], ESA_00956 [tctB] and ESA_00957 [tctC].
ESA_03176 [glnD] activates ESA_00709 [glnB].
ESA_00709 [glnB] activates ESA_04047 [glnL].
ESA_04047 [glnL] activates ESA_04046 [glnG] by phosphorylation.
ESA_04046 [glnG] induces expression of ESA_04048 [glnA].
Nitrogen is linked to ESA_04047 [glnL] (relation type not given).
ESA_00706 [glrK] activates the complex of ESA_00708 [glrR] + ESA_03595 [rpoN] by phosphorylation.
The complex of ESA_00708 [glrR] + ESA_03595 [rpoN] induces expression of ESA_00705 [glmY].
The complex of ESA_01341 [cheA] + ESA_03489 [aer] group (ESA_03489 [aer], ESA_03402 [tsr], ESA_01817 [tsr], ESA_00210 [tsr], ESA_00239 [tsr], ESA_pESA3p05464 [tar], ESA_01348 [tar], ESA_03488 [tar], ESA_00340 [tar], ESA_01890 [tar], ESA_01710 [trg], ESA_02198 [trg], ESA_01914 [trg], ESA_01126 [mcp], ESA_01507 [mcp], ESA_00560 [mcp], ESA_00195 [mcp], ESA_02815 [mcp], ESA_02212 [mcp], ESA_03817 [mcp], ESA_pESA3p05532 [mcp]) + ESA_01342 [cheW] activates ESA_01352 [cheY], ESA_01351 [cheB] and ESA_02190 [cheV] by phosphorylation.
ESA_01351 [cheB] inhibits ESA_03489 [aer] group by demethylation.
ESA_01350 [cheR] activates ESA_03489 [aer] group by methylation.
Citrate is linked to ESA_00316 [dpiB] (relation type not given).
ESA_00316 [dpiB] activates ESA_00315 [dpiA] by phosphorylation.
ESA_00315 [dpiA] induces expression of ESA_00320 [citC], ESA_00321 [citD], ESA_00322 [citE], ESA_00324 [citF]/ESA_00323 [citF], ESA_00326 [citX] and ESA_00327 [citG].
ESA_02276 [flgM] inhibits ESA_01300 [fliA].

Genes
ESA_02904: hypothetical protein [K07636; EC 2.7.13.3]
ESA_02905: hypothetical protein [K07657]
ESA_03997: hypothetical protein [K02040]
ESA_02217: hypothetical protein [K07637; EC 2.7.13.3]
ESA_02216: hypothetical protein [K07660]
ESA_04335: hypothetical protein [K07638; EC 2.7.13.3]
ESA_04334: hypothetical protein [K07659]
ESA_00974: hypothetical protein [K09475]
ESA_02413: hypothetical protein [K09476]
ESA_04122: hypothetical protein [K07640; EC 2.7.13.3]
ESA_04123: hypothetical protein [K07662]
ESA_03507: hypothetical protein [K25864]
ESA_01964: hypothetical protein [K07639; EC 2.7.13.3]
ESA_01961: hypothetical protein [K07661]
ESA_03179: hypothetical protein [K04771; EC 3.4.21.107]
ESA_03339: hypothetical protein [K07641; EC 2.7.13.3]
ESA_03340: hypothetical protein [K07663]
ESA_01140: hypothetical protein [K07642; EC 2.7.13.3]
ESA_01139: hypothetical protein [K07664]
ESA_01144: hypothetical protein [K07799]
ESA_01143: hypothetical protein [K07788]
ESA_01142: hypothetical protein [K07789]
ESA_01141: hypothetical protein [K18326]
ESA_00781: hypothetical protein [K18324]
ESA_03575: hypothetical protein [K07643; EC 2.7.13.3]
ESA_03574: hypothetical protein [K07771]
ESA_04237: hypothetical protein [K07644; EC 2.7.13.3]
ESA_04254: hypothetical protein [K07644; EC 2.7.13.3]
ESA_04238: hypothetical protein [K07665]
ESA_04253: hypothetical protein [K07665]
ESA_04239: hypothetical protein [K07796]
ESA_04240: hypothetical protein [K07810]
ESA_04241: hypothetical protein [K07798]
ESA_04242: hypothetical protein [K07787]
ESA_01337: hypothetical protein [K02403]
ESA_01338: hypothetical protein [K02402]
ESA_02494: hypothetical protein [K02406]
ESA_01288: hypothetical protein [K02406]
ESA_01300: hypothetical protein [K02405]
ESA_01339: hypothetical protein [K02556]
ESA_02644: hypothetical protein [K07646; EC 2.7.13.3]
ESA_02645: hypothetical protein [K07667]
ESA_02641: hypothetical protein [K01546]
ESA_02642: hypothetical protein [K01547; EC 7.2.2.6]
ESA_02643: hypothetical protein [K01548]
ESA_03603: hypothetical protein [K07648; EC 2.7.13.3]
ESA_03337: hypothetical protein [K07773]
ESA_00959: hypothetical protein [K07649; EC 2.7.13.3]
ESA_00958: hypothetical protein [K07774]
ESA_00955: hypothetical protein [K07793]
ESA_00956: hypothetical protein [K07794]
ESA_00957: hypothetical protein [K07795]
ESA_03976: hypothetical protein [K02313]
ESA_01552: hypothetical protein [K19611]
ESA_02730: hypothetical protein [K19611]
ESA_00316: hypothetical protein [K07700; EC 2.7.13.3]
ESA_00315: hypothetical protein [K07702]
ESA_00320: hypothetical protein [K01910; EC 6.2.1.22]
ESA_00321: hypothetical protein [K01646]
ESA_00322: hypothetical protein [K01644; EC 4.1.3.34]
ESA_00324: hypothetical protein [K01643; EC 2.8.3.10]
ESA_00323: hypothetical protein [K01643; EC 2.8.3.10]
ESA_00326: hypothetical protein [K05964; EC 2.7.7.61]
ESA_00327: hypothetical protein [K05966; EC 2.4.2.52]
ESA_01327: hypothetical protein [K07792]
ESA_02975: hypothetical protein [K00027; EC 1.1.1.38]
ESA_01518: hypothetical protein [K07673; EC 2.7.13.3]
ESA_01517: hypothetical protein [K07684]
ESA_00782: hypothetical protein [K07685]
ESA_01520: hypothetical protein [K00370; EC 1.7.5.1, 1.7.99.-]
ESA_01521: hypothetical protein [K00371; EC 1.7.5.1, 1.7.99.-]
ESA_01523: hypothetical protein [K00374; EC 1.7.5.1, 1.7.99.-]
ESA_01522: hypothetical protein [K00373]
ESA_00165: hypothetical protein [K00244; EC 1.3.5.1]
ESA_00164: hypothetical protein [K00245; EC 1.3.5.1]
ESA_00163: hypothetical protein [K00246]
ESA_00162: hypothetical protein [K00247]
ESA_03142: hypothetical protein [K06080]
ESA_00970: hypothetical protein [K07677; EC 2.7.13.3]
ESA_00972: hypothetical protein [K07676; EC 2.7.13.3]
ESA_01247: hypothetical protein [K07781]
ESA_00971: hypothetical protein [K07687]
ESA_00517: hypothetical protein [K07678; EC 2.7.13.3]
ESA_01309: hypothetical protein [K07689]
ESA_01307: hypothetical protein [K07782]
ESA_00571: hypothetical protein [K03563]
ESA_01875: hypothetical protein [K01467; EC 3.5.2.6]
ESA_01347: hypothetical protein [K27078]
ESA_01344: hypothetical protein [K27078]
ESA_01343: hypothetical protein [K27078]
ESA_01345: hypothetical protein [K07346]
ESA_04072: hypothetical protein [K07346]
ESA_03813: hypothetical protein [K07347]
ESA_01346: hypothetical protein [K07347]
ESA_02343: hypothetical protein [K07347]
ESA_01974: hypothetical protein [K07347]
ESA_02797: hypothetical protein [K07347]
ESA_02540: hypothetical protein [K07347]
ESA_04071: hypothetical protein [K07347]
ESA_03176: hypothetical protein [K00990; EC 2.7.7.59]
ESA_00709: hypothetical protein [K04751]
ESA_04047: hypothetical protein [K07708; EC 2.7.13.3]
ESA_04046: hypothetical protein [K07712]
ESA_04048: hypothetical protein [K01915; EC 6.3.1.2]
ESA_00447: hypothetical protein [K00626; EC 2.3.1.9]
ESA_04209: hypothetical protein [K11103]
ESA_03595: hypothetical protein [K03092]
ESA_00706: hypothetical protein [K07711; EC 2.7.13.3]
ESA_00708: hypothetical protein [K07715]
ESA_00705: tke1 RNA [K15841]
ESA_01350: hypothetical protein [K00575; EC 2.1.1.80]
ESA_01126: hypothetical protein [K03406]
ESA_01507: hypothetical protein [K03406]
ESA_00560: hypothetical protein [K03406]
ESA_00195: hypothetical protein [K03406]
ESA_02815: hypothetical protein [K03406]
ESA_02212: hypothetical protein [K03406]
ESA_03817: hypothetical protein [K03406]
ESA_pESA3p05532: hypothetical protein [K03406]
ESA_03402: hypothetical protein [K05874]
ESA_01817: hypothetical protein [K05874]
ESA_00210: hypothetical protein [K05874]
ESA_00239: hypothetical protein [K05874]
ESA_pESA3p05464: hypothetical protein [K05875]
ESA_01348: hypothetical protein [K05875]
ESA_03488: hypothetical protein [K05875]
ESA_00340: hypothetical protein [K05875]
ESA_01890: hypothetical protein [K05875]
ESA_01710: hypothetical protein [K05876]
ESA_02198: hypothetical protein [K05876]
ESA_01914: hypothetical protein [K05876]
ESA_03489: hypothetical protein [K03776]
ESA_01342: hypothetical protein [K03408]
ESA_01341: hypothetical protein [K03407; EC 2.7.13.3]
ESA_01352: hypothetical protein [K03413]
ESA_01351: hypothetical protein [K03412; EC 3.1.1.61, 3.5.1.44]
ESA_02190: hypothetical protein [K03415]
ESA_02684: hypothetical protein [K10004; EC 7.4.2.1]
ESA_02683: hypothetical protein [K10002]
ESA_02682: hypothetical protein [K10003]
ESA_02680: hypothetical protein [K10001]
ESA_04376: hypothetical protein [K10914]
ESA_01587: hypothetical protein [K13816]
ESA_01818: hypothetical protein [K01425; EC 3.5.1.2]
ESA_02947: hypothetical protein [K00425; EC 7.1.1.7]
ESA_02614: hypothetical protein [K00425; EC 7.1.1.7]
ESA_01935: hypothetical protein [K00425; EC 7.1.1.7]
ESA_02948: hypothetical protein [K00426; EC 7.1.1.7]
ESA_02613: hypothetical protein [K00426; EC 7.1.1.7]
ESA_01936: hypothetical protein [K00426; EC 7.1.1.7]
ESA_02612: hypothetical protein [K00424; EC 7.1.1.7]
ESA_00373: hypothetical protein [K12340]
ESA_01117: hypothetical protein [K12340]
ESA_01156: hypothetical protein [K01991]
ESA_01157: hypothetical protein [K25307; EC 3.1.3.48]
ESA_01158: hypothetical protein [K16692; EC 2.7.10.3]
ESA_03772: hypothetical protein [K01791; EC 5.1.3.14]
ESA_03771: hypothetical protein [K02472; EC 1.1.1.336]
ESA_02576: hypothetical protein [K01051; EC 3.1.1.11]
ESA_02276: hypothetical protein [K02398]
